One subsystem of EMBL GEMs Brevibacillus borstelensis AK1, a genome-scale metabolic model of Brevibacillus borstelensis AK1: 10 reactions and 9 genes.
The model file names no subsystems; reactions are grouped by the subsystem or pathway that their identifiers have in BiGG, VMH, KEGG or MetaCyc, so a group may be only a fragment of its pathway.

1. Acyl Carrier Protein Synthase, EC 3.6.1.-
   Coenzyme A + H2O -> 2 H+ + Pantetheine 4'-phosphate + Adenosine 3',5'-bisphosphate  (cytosol)
   Genes: WP_003388934.1

2. Futalosine synthase
   Chorismate + H+ + IMP + Phosphoenolpyruvate -> CO2 + 2 Phosphate + Pyruvate + Futalosine  (cytosol)
   Genes: WP_003387084.1

3. Futalosine hydrolase, EC 3.2.2.26
   H2O + Futalosine -> Hypoxanthine + De-hypoxanthine futalosine  (cytosol)
   Genes: ACPT9H_RS05430 [WP_003391141_1]

4. Dehypoxanthinylfutalosine cyclase
   2 S-Adenosyl-L-methionine + 2 Flavodoxin reduced + De-hypoxanthine futalosine -> 2 5'-Deoxyadenosine + 2 Flavodoxin semi oxidized + 2 L-Methionine + Cyclic de-hypoxanthine futalosine  (cytosol)
   Genes: mqnC [WP_003386821_1] or mqnE [WP_003389698_1]

5. 1,4-dihydroxy-6-naphthoate synthase
   Cyclic de-hypoxanthine futalosine -> 1,4-Dihydroxy-2-naphthoate + D-Glyceraldehyde  (cytosol)
   Genes: ACPT9H_RS05435 [WP_003391143_1]

6. Hydroxymethylpyrimidine kinase (CTP)
   4-Amino-5-hydroxymethyl-2-methylpyrimidine + CTP -> 4-Amino-2-methyl-5-phosphomethylpyrimidine + CDP + H+  (cytosol)
   Genes: thiD [WP_003387448_1]

7. Hydroxymethylpyrimidine kinase (UTP)
   4-Amino-5-hydroxymethyl-2-methylpyrimidine + UTP -> 4-Amino-2-methyl-5-phosphomethylpyrimidine + H+ + UDP  (cytosol)
   Genes: thiD [WP_003387448_1]

8. Hydroxymethylpyrimidine kinase (GTP)
   4-Amino-5-hydroxymethyl-2-methylpyrimidine + GTP -> 4-Amino-2-methyl-5-phosphomethylpyrimidine + GDP + H+  (cytosol)
   Genes: thiD [WP_003387448_1]

9. 2C-methyl-D-erythritol 2,4 cyclodiphosphate dehydratase
   2-C-methyl-D-erythritol 2,4-cyclodiphosphate + H+ + Ferredoxin (reduced form 4:2) -> 1-hydroxy-2-methyl-2-(E)-butenyl 4-diphosphate + H2O + Ferredoxin (oxidized form 4:2)  (cytosol)
   Genes: ispG [WP_003385851_1]

10. Phosphopantothenate-cysteine ligase, EC 6.3.2.5
   D-4'-Phosphopantothenate + CTP + L-Cysteine -> N-((R)-4-Phosphopantothenoyl)-L-cysteine + CDP + H+ + Phosphate  (cytosol)
   Genes: WP_003386144.1

Subsystem: Vitamins and Cofactor Biosynthesis